beta-Alanine metabolism in an organism or community that the file does not name
Subsystem of 1496.17315.PATRIC.KEGGprot.bhi (csbl/cdifficile_diet_interactions), a genome-scale metabolic model of an organism or community that the file does not name. It holds 4 reactions and 4 genes.
The model file names no subsystems; reactions are grouped by the subsystem or pathway that their identifiers have in BiGG, VMH, KEGG or MetaCyc, so a group may be only a fragment of its pathway.
Identifiers like psyt:DSAG12_01122 are KEGG genes, often of other species, which seem to stand in for this genome's matching genes.

1. Propanoyl-Coa:(Acceptor) 2,3-Oxidoreductase, EC 1.3.99.3
   Acrylyl-CoA + FADH2 → FAD + Propionyl-CoA  (cytosol)
   Genes: psyt:DSAG12_01122

2. 3-aminopropanal:NAD+ oxidoreductase, EC 1.2.1.-, 1.2.1.19, 1.2.1.3
   3-Aminopropanal + H2O + NAD ⇌ NADH + 2 H+ + beta-Alanine  (cytosol)
   Genes: cdc:CD196_2070

3. 3-Aminopropanoate:2-oxoglutarate aminotransferase, EC 2.6.1.19, 2.6.1.55
   2-Oxoglutarate + beta-Alanine ⇌ L-Glutamate + 3-Oxopropanoate  (cytosol)
   Genes: cdf:CD630_21580

4. Pantoate:Beta-Alanine Ligase (Amp-Forming), EC 6.3.2.1
   ATP + beta-Alanine + Pantoate → PPi + AMP + 2 H+ + PAN  (cytosol)
   Genes: cdf:CD630_15120

Genes: psyt:DSAG12_01122, cdf:CD630_21580, cdc:CD196_2070, cdf:CD630_15120